One subsystem of filtered-Reactions.tbl (DriesClose/Validation-PaRMMoSaHN), a genome-scale metabolic model of an organism or community that the file does not name: 3 reactions and 2 genes.

1. Formate:tetrahydrofolate ligase (ADP-forming), EC 6.3.4.3
   ATP + Formate + Tetrahydrofolate -> Phosphate + ADP + 10-Formyltetrahydrofolate  (cytosol)
   Genes: HFBJIN_00610

2. 5,10-Methenyltetrahydrofolate 5-hydrolase(decyclizing), EC 3.5.4.9
   H2O + 5-10-Methenyltetrahydrofolate <-> H+ + 10-Formyltetrahydrofolate  (cytosol)
   Genes: HFBJIN_08775

3. 5,10-methylenetetrahydrofolate:NADP+ oxidoreductase, EC 1.5.1.5
   NADP + 5-10-Methylenetetrahydrofolate <-> NADPH + 5-10-Methenyltetrahydrofolate  (cytosol)
   Genes: HFBJIN_08775

Subsystem: formate assimilation into 5,10-methylenetetrahydrofolate